Path2Models BMID000000141914: Valine, leucine and isoleucine degradation
Organism: Brucella melitensis biotype 2 (strain ATCC 23457)
32 reactions and 38 genes.
The model assigns no subsystems; reactions are grouped by the KEGG pathway of their KEGG reaction, so a group may be only a fragment of its pathway. Arrows are two-way because the pipeline did not curate directions.

reaction | equation | compartment | EC | gene rule | PMID
MNXR341_i: Acetyl-CoA:acetyl-CoA C-acetyltransferase | CoA + acetoacetyl-CoA(4-) <-> 2 acetyl-CoA(4-) | intracellular | 2.3.1.16, 2.3.1.9 | BMEA_A1822 or BMEA_B0427 or BMEA_B0773 | -
MNXR2984_i: (S)-3-hydroxy-3-methylglutaryl-CoA acetoacetate-lyase (acetyl-CoA-forming) | acetoacetate + acetyl-CoA(4-) <-> (3S)-3-hydroxy-3-methylglutaryl-CoA(5-) | intracellular | 4.1.3.4 | BMEA_A0017 or MetaCyc_GJOX_17_MONOMER | -
MNXR35990_i: 3-Methylcrotonoyl-CoA:carbon-dioxide ligase (ADP-forming) | H(+) + ADP + phosphate + 3-methylglutaconyl-CoA <-> ATP + 3-methylbut-2-enoyl-CoA + bicarbonate | intracellular | 6.4.1.4 | BMEA_A0018 or BMEA_A0019 | -
MNXR4384_i: Propanoyl-CoA:carbon-dioxide ligase (ADP-forming) | H(+) + (S)-methylmalonyl-CoA(5-) + ADP + phosphate <-> ATP + bicarbonate + propionyl-CoA(4-) | intracellular | 6.4.1.3 | BMEA_A1233 | -
MNXR3609_i: (S)-Methylmalonate semialdehyde:NAD+ oxidoreductase (CoA-propanoylating) | CoA + NAD(+) + (S)-methylmalonate semialdehyde <-> NADH(2-) + CO(2) + propionyl-CoA(4-) | intracellular | 1.2.1.27 | BMEA_A1881 | -
MNXR60447_i: R07603 | 2 H(+) + (S)-3-methyl-2-oxovalerate + Thiamine diphosphate <-> CO(2) + 2-Methyl-1-hydroxybutyl-TPP | intracellular | 1.2.4.4 | BMEA_B0497 or BMEA_B0498 or BMEA_B1091 or BMEA_A1171 or BMEA_A1975 or BMEA_B0499 or BMEA_B0500 | -
MNXR60448_i: R07604 | H(+) + [Dihydrolipoyllysine-residue (2-methylpropanoyl)transferase] S-(2-methylbutanoyl)dihydrolipoyllysine + Thiamine diphosphate <-> 2-Methyl-1-hydroxybutyl-TPP + Enzyme N6-(lipoyl)lysine | intracellular | 1.2.4.4 | BMEA_B0497 or BMEA_B0498 or BMEA_B1091 or BMEA_A1171 or BMEA_A1975 or BMEA_B0499 or BMEA_B0500 | -
MNXR60456_i: enzyme N6-(dihydrolipoyl)lysine:NAD+ oxidoreductase | H(+) + NADH(2-) + Enzyme N6-(lipoyl)lysine <-> dihydrolipoylprotein + NAD(+) | intracellular | 1.8.1.4 | BMEA_A1171 or BMEA_A1975 or BMEA_B0500 or BMEA_A1979 or BMEA_A1980 or BMEA_B0497 or BMEA_B0498 or BMEA_B0499 or BMEA_B1091 or BMEA_A1172 or BMEA_A1173 or BMEA_A1174 or BMEA_B0035 or BMEA_B1093 | -
MNXR59455_i: (S)-2-methylbutanoyl-CoA:enzyme N6-(dihydrolipoyl)lysine S-(2-methylbutanoyl)transferase | dihydrolipoylprotein + 2-methylbutanoyl-CoA <-> CoA + [Dihydrolipoyllysine-residue (2-methylpropanoyl)transferase] S-(2-methylbutanoyl)dihydrolipoyllysine | intracellular | 2.3.1.168 | BMEA_B0499 or BMEA_A1171 or BMEA_A1975 or BMEA_B0497 or BMEA_B0498 or BMEA_B0500 or BMEA_B1091 | -
MNXR15106_i: 2-methylpropanoyl-CoA:enzyme N6-(dihydrolipoyl)lysine S-(2-methylpropanoyl)transferase | dihydrolipoylprotein + isobutyryl-CoA <-> CoA + [Dihydrolipoyllysine-residue (2-methylpropanoyl)transferase] S-(2-methylpropanoyl)dihydrolipoyllysine | intracellular | 2.3.1.168 | BMEA_B0499 | -
MNXR60444_i: R07600 | H(+) + [Dihydrolipoyllysine-residue (2-methylpropanoyl)transferase] S-(2-methylpropanoyl)dihydrolipoyllysine + Thiamine diphosphate <-> 2-Methyl-1-hydroxypropyl-TPP + Enzyme N6-(lipoyl)lysine | intracellular | 1.2.4.4 | BMEA_B0497 or BMEA_B0498 or BMEA_B1091 | -
MNXR60443_i: R07599 | 2 H(+) + 3-methyl-2-oxobutanoate + Thiamine diphosphate <-> CO(2) + 2-Methyl-1-hydroxypropyl-TPP | intracellular | 1.2.4.4 | BMEA_B0497 or BMEA_B0498 or BMEA_B1091 | -
MNXR60445_i: R07601 | 2 H(+) + 4-methyl-2-oxopentanoate + Thiamine diphosphate <-> CO(2) + 3-Methyl-1-hydroxybutyl-TPP | intracellular | 1.2.4.4 | BMEA_B0497 or BMEA_B0498 or BMEA_B1091 | -
MNXR60446_i: R07602 | H(+) + [Dihydrolipoyllysine-residue (2-methylpropanoyl)transferase] S-(3-methylbutanoyl)dihydrolipoyllysine + Thiamine diphosphate <-> 3-Methyl-1-hydroxybutyl-TPP + Enzyme N6-(lipoyl)lysine | intracellular | 1.2.4.4 | BMEA_B0497 or BMEA_B0498 or BMEA_B1091 | -
MNXR15557_i: 3-methylbutanoyl-CoA:enzyme N6-(dihydrolipoyl)lysine S-(3-methylbutanoyl)transferase | dihydrolipoylprotein + isovaleryl-CoA <-> CoA + [Dihydrolipoyllysine-residue (2-methylpropanoyl)transferase] S-(3-methylbutanoyl)dihydrolipoyllysine | intracellular | 2.3.1.168 | BMEA_B0499 | -
MNXR2960_i: 3-Hydroxy-2-methylpropanoate:NAD+ oxidoreductase | 3-hydroxy-2-isobutyrate + NAD(+) <-> H(+) + NADH(2-) + (S)-methylmalonate semialdehyde | intracellular | 1.1.1.31, 1.1.1.35 | BMEA_B0772 or BMEA_A0989 or BMEA_A1362 or MetaCyc_GJOX_1324_MONOMER | -
MNXR15472_i: (S)-Methylmalonate semialdehyde:NAD+ oxidoreductase | H2O + NAD(+) + (S)-methylmalonate semialdehyde <-> 2 H(+) + NADH(2-) + methylmalonate(2-) | intracellular | 1.2.1.3 | BMEA_A0211 or BMEA_A0217 or BMEA_B0646 or BMEA_B0890 or BMEA_B0999 | -
MNXR2909_i: (2S,3S)-3-hydroxy-2-methylbutanoyl-CoA:NAD+ oxidoreductase | H(+) + NADH(2-) + 2-methylacetoacetyl-CoA(4-) <-> (2S,3S)-3-hydroxy-2-methylbutanoyl-CoA(4-) + NAD(+) | intracellular | 1.1.1.178, 1.1.1.35 | BMEA_B0772 | -
MNXR1873_i: (2S,3S)-3-Hydroxy-2-methylbutanoyl-CoA hydro-liase | H2O + 2-methylbut-2-enoyl-CoA <-> (2S,3S)-3-hydroxy-2-methylbutanoyl-CoA(4-) | intracellular | 4.2.1.17 | BMEA_A2245 or BMEA_B0772 | -
MNXR5732_i: L-leucine:NAD+ oxidoreductase (deaminating) | H(+) + NADH(2-) + NH4(+) + 4-methyl-2-oxopentanoate <-> L-leucine zwitterion + H2O + NAD(+) | intracellular | 1.4.1.9 | BMEA_B0640 | -
MNXR31792_i: L-Leucine:2-oxoglutarate aminotransferase | 4-methyl-2-oxopentanoate + L-glutamate <-> L-leucine zwitterion + 2-oxoglutarate | intracellular | 2.6.1.42, 2.6.1.6, 2.6.1.67 | BMEA_B0640 | -
MNXR32586_i: L-Valine:2-oxoglutarate aminotransferase | 3-methyl-2-oxobutanoate + L-glutamate <-> L-valine zwitterion + 2-oxoglutarate | intracellular | 2.6.1.42, 2.6.1.6 | BMEA_B0640 | -
MNXR31743_i: L-Isoleucine:2-oxoglutarate aminotransferase | 2-oxoglutarate + L-isoleucine zwitterion <-> (S)-3-methyl-2-oxovalerate + L-glutamate | intracellular | 2.6.1.42, 2.6.1.67 | BMEA_B0640 | -
MNXR5949_i: L-Isoleucine:oxygen oxidoreductase (deaminating) | H2O + L-isoleucine zwitterion + dioxygen <-> NH4(+) + hydrogen peroxide + (S)-3-methyl-2-oxovalerate | intracellular | 1.4.3.2 | BMEA_B0640 | -
MNXR14818_i: L-Valine:NAD+ oxidoreductase(deaminating) | H(+) + NADH(2-) + NH4(+) + 3-methyl-2-oxobutanoate <-> L-valine zwitterion + H2O + NAD(+) | intracellular | 1.4.1.23, 1.4.1.9 | BMEA_B0640 | -
MNXR30457_i: L-3-amino-isobutanoate:2-oxoglutarate aminotransferase | 2-oxoglutarate + (S)-3-aminoisobutyric acid zwitterion <-> L-glutamate + (S)-methylmalonate semialdehyde | intracellular | 2.6.1.22 | - | -
MNXR6030_i: L-Alanine:3-oxopropanoate aminotransferase | L-alanine zwitterion + (S)-methylmalonate semialdehyde <-> (S)-3-aminoisobutyric acid zwitterion + pyruvate | intracellular | 2.6.1.18 | BMEA_B0909 | -
MNXR5605_i: 3-Hydroxyisopentyl-CoA hydro-lyase | H2O + 3-methylbut-2-enoyl-CoA <-> 3-hydroxyisovaleryl-CoA | intracellular | 4.2.1.17 | BMEA_A2245 or BMEA_B0772 | -
MNXR54968_i: 3-methylbutanoyl-CoA:(acceptor) 2,3-oxidoreductase | H(+) + isovaleryl-CoA + FAD <-> H(+) + FADH2 + 3-methylbut-2-enoyl-CoA | intracellular | 1.3.8.4, 1.3.8.7, 1.3.99.10, 1.3.99.3 | BMEA_A0020 | -
MNXR3604_i: (R)-Methylmalonyl-CoA CoA-carbonylmutase | succinyl-CoA(5-) <-> (R)-methylmalonyl-CoA(5-) | intracellular | 5.4.99.2 | BMEA_A1234 | -
MNXR3601_i: Methylmalonyl-CoA epimerase | (R)-methylmalonyl-CoA(5-) <-> (S)-methylmalonyl-CoA(5-) | intracellular | 5.1.99.1 | BMEA_A0860 | -
MNXR32870_i: (S)-3-Hydroxyisobutyryl-CoA hydro-lyase | H2O + methacrylyl-CoA <-> (S)-3-hydroxyisobutyryl-CoA | intracellular | 4.2.1.17 | BMEA_A2245 or BMEA_B0772 | -